Blochmannia_floridanus_SEED_model (yw595/SEED): Exchange and demand reactions
Organism: Candidatus Blochmanniella floridana
49 reactions.

Boundary reactions, extracellular, both ways: Mg_Mg; D-Mannose; Urea; Uridine; Deoxyinosine; D-Mannitol; H+; H2S2O3; Sorbitol; Zn2+; CoA; Co2+; Deoxyadenosine; Thymidine; Deoxycytidine; Maltose; Ca2+; Nicotinamide ribonucleotide; H2O; O2; D-Glucose; Cu2+; Deoxyuridine; L-Arginine; GLUM; CO2; Sulfate; D-Fructose; K+; Cytidine; L-Glutamate; Glycerol-3-phosphate; Spermidine; Sucrose; L-Aspartate; Cl-; Adenosine; Phosphate; TRHL; Deoxyguanosine; Dulcose; fe3; N-Acetyl-D-glucosamine; Fe2+; Folate; Inosine; Mn2+; N-Acetyl-D-mannosamine.

Boundary reactions, cytosol, both ways: Biomass.